Vitamins and Cofactor Biosynthesis in Brevibacterium senegalense
Subsystem of EMBL GEMs Brevibacterium senegalense, a genome-scale metabolic model of Brevibacterium senegalense. It holds 4 reactions and 4 genes.
The model file names no subsystems; reactions are grouped by the subsystem or pathway that their identifiers have in BiGG, VMH, KEGG or MetaCyc, so a group may be only a fragment of its pathway.

1. Acyl Carrier Protein Synthase (ACPS), EC 3.6.1.-
   CoA + H2O => 2 H+ + Pantetheine 4'-phosphate + Adenosine 3',5'-bisphosphate  (cytosol)
   Genes: WP_019158743.1

2. 2C-methyl-D-erythritol 2,4 cyclodiphosphate dehydratase (MECDPDH4)
   2-C-methyl-D-erythritol 2,4-cyclodiphosphate + H+ + Ferredoxin (reduced form 4:2) => 1-hydroxy-2-methyl-2-(E)-butenyl 4-diphosphate + H2O + Ferredoxin (oxidized form 4:2)  (cytosol)
   Genes: WP_026077440.1

3. 5,10-methylenetetrahydrofolate reductase (FADH2) (MTHFR), EC 1.7.99.5
   FADH2 + H+ + 5,10-Methylenetetrahydrofolate => 5-Methyltetrahydrofolate + FAD  (cytosol)
   Genes: WP_019158478.1

4. Phosphopantothenate-cysteine ligase (PPNCL), EC 6.3.2.5
   D-4'-Phosphopantothenate + CTP + L-Cysteine => N-((R)-4-Phosphopantothenoyl)-L-cysteine + CDP + H+ + Phosphate  (cytosol)
   Genes: WP_019157511.1